A KEGG organism pathway
Organism: Alienimonas californiensis (Prokaryotes > Bacteria > Planctomycetota > Alienimonas) (part 6 of 6)
Projected from a reference pathway through KEGG orthologs, so not all of it need apply to this organism.

## Further reactions
- 7,8-Diaminononanoate <=> 8-Amino-7-(carboxyamino)nonanoate. 7,8-Diaminononanoate + CO2 <=> 8-Amino-7-(carboxyamino)nonanoate (R12933, EC 6.3.3.3). Catalysed by dethiobiotin synthetase: bioD.
- Biotin <=> Biotinyl-5'-AMP. ATP + Biotin <=> Diphosphate + Biotinyl-5'-AMP (R01074, EC 6.3.4.15). Catalysed by BirA family transcriptional regulator, biotin operon repressor / biotin---[acetyl-CoA-carboxylase] ligase: birA (CA12_30650).
- Biotinyl-5'-AMP <=> Holo-[carboxylase]. Biotinyl-5'-AMP + Apo-[carboxylase] <=> AMP + Holo-[carboxylase] (R05145, EC 6.3.4.15). Catalysed by BirA family transcriptional regulator, biotin operon repressor / biotin---[acetyl-CoA-carboxylase] ligase: birA.
- HCO3- <=> CO2. HCO3- + H+ <=> CO2 + H2O (R10092, EC 4.2.1.1). Catalysed by carbonic anhydrase: icfA (CA12_09750).
- Maltose <=> D-Glucose. Amylose + n D-Glucose <=> n Maltose (R05196, EC 2.4.1.25). Catalysed by 4-alpha-glucanotransferase: amyA.
- 4a-Hydroxytetrahydrobiopterin <=> Dihydrobiopterin. 4a-Hydroxytetrahydrobiopterin <=> Dihydrobiopterin + H2O (R04734, EC 4.2.1.96). Catalysed by 4a-hydroxytetrahydrobiopterin dehydratase: CA12_23340.
- L-2,4-Diaminobutanoate <=> 1,3-Diaminopropane. L-2,4-Diaminobutanoate <=> 1,3-Diaminopropane + CO2 (R07650, EC 4.1.1.86). Catalysed by L-2,4-diaminobutyrate decarboxylase: ddc (CA12_01240).
- Galactosylceramide <=> GM4. Galactosylceramide + N-Acetylneuraminate <=> GM4 + H2O (R04018, EC 3.2.1.18). Catalysed by sialidase-1: nanA (CA12_04780).
- Galactosylceramide <=> Sulfatide. Sulfatide + H2O <=> Galactosylceramide + Sulfate (R04856, EC 3.1.6.1). Catalysed by arylsulfatase: atsA_4 (CA12_04270), atsA_26 (CA12_25230), atsA_37 (CA12_35420).
- Reduced FMN <=> Prenylated FMNH2. Dimethylallyl phosphate + Reduced FMN <=> Prenylated FMNH2 + Orthophosphate (R11225, EC 2.5.1.129). Catalysed by flavin prenyltransferase: CA12_43370.
- L-Ribulose 5-phosphate <=> L-Ribulose. ATP + L-Ribulose <=> ADP + L-Ribulose 5-phosphate (R02439, EC 2.7.1.16). Catalysed by L-ribulokinase: araB.
- 5,6,7,8-Tetrahydromethanopterin + Formaldehyde <=> 5,10-Methylenetetrahydromethanopterin. 5,6,7,8-Tetrahydromethanopterin + Formaldehyde <=> 5,10-Methylenetetrahydromethanopterin + H2O (R08058, EC 4.2.1.147). Catalysed by 5,6,7,8-tetrahydromethanopterin hydro-lyase: fae (CA12_34260).
- Molybdoenzyme molybdenum cofactor <=> Guanylyl molybdenum cofactor. Molybdoenzyme molybdenum cofactor + GTP <=> Guanylyl molybdenum cofactor + Diphosphate (R11581, EC 2.7.7.77). Catalysed by molybdenum cofactor guanylyltransferase: mobA (CA12_37310).
- Molybdoenzyme molybdenum cofactor <=> Cytidylyl molybdenum cofactor. Molybdoenzyme molybdenum cofactor + CTP <=> Cytidylyl molybdenum cofactor + Diphosphate (R11582, EC 2.7.7.76). Catalysed by molybdenum cofactor cytidylyltransferase: nboR (CA12_35610).
- 5-Oxoproline <=> L-Glutamate. ATP + 5-Oxoproline + 2 H2O <=> ADP + Orthophosphate + L-Glutamate (R00251, EC 3.5.2.9). Catalysed by 5-oxoprolinase (ATP-hydrolysing) subunit A: CA12_27280; 5-oxoprolinase (ATP-hydrolysing) subunit B: kipI (CA12_27270); 5-oxoprolinase (ATP-hydrolysing) subunit C: kipA (CA12_27260).
- Propanoate <=> Propanoyl-CoA. ATP + Propanoate + CoA <=> AMP + Diphosphate + Propanoyl-CoA (R00925, EC 6.2.1.1). Catalysed by acetyl-CoA synthetase: acsA.
- Propanoate <=> Propanoyl phosphate. ATP + Propanoate <=> ADP + Propanoyl phosphate (R01353, EC 2.7.2.1). Catalysed by acetate kinase: ackA.
- D-Tagatose 6-phosphate <=> D-Tagatose 1,6-bisphosphate. D-Tagatose 6-phosphate + ATP <=> D-Tagatose 1,6-bisphosphate + ADP (R03236, EC 2.7.1.11). Catalysed by ATP-dependent phosphofructokinase / diphosphate-dependent phosphofructokinase: pfp, pfkA_1, pfkA_2.
- myo-Inositol 4-phosphate <=> myo-Inositol. myo-Inositol 4-phosphate + H2O <=> myo-Inositol + Orthophosphate (R01186, EC 3.1.3.25). Catalysed by myo-inositol-1(or 4)-monophosphatase: suhB, CA12_34920.
- 4-Aminobutyraldehyde <=> 4-Aminobutanoate. 4-Aminobutyraldehyde + NADP+ + H2O <=> 4-Aminobutanoate + NADPH + H+ (R01986, EC 1.2.1.3). Catalysed by aldehyde dehydrogenase (NAD+): puuC.
- 4-Aminobutyraldehyde <=> 4-Aminobutanoate. 4-Aminobutyraldehyde + NAD+ + H2O <=> 4-Aminobutanoate + NADH + H+ (R02549, EC 1.2.1.3). Catalysed by aldehyde dehydrogenase (NAD+): puuC.
- Creatinine <=> Creatine. Creatinine + H2O <=> Creatine (R01884, EC 3.5.2.10). Catalysed by creatinine amidohydrolase: crnA (CA12_14580).
- L-Glutamate 5-semialdehyde <=> L-Glutamate. L-Glutamate 5-semialdehyde + NAD+ + H2O <=> L-Glutamate + NADH + H+ (R00245, EC 1.2.1.88). Catalysed by RHH-type transcriptional regulator, proline utilization regulon repressor / proline dehydrogenase / delta 1-pyrroline-5-carboxylate dehydrogenase: rocA.
- 3'-Phosphoadenylyl sulfate <=> Adenylyl sulfate. 3'-Phosphoadenylyl sulfate + H2O <=> Adenylyl sulfate + Orthophosphate (R00508, EC 3.1.3.7). Catalysed by 3'(2'), 5'-bisphosphate nucleotidase: cysQ (CA12_07850); bifunctional oligoribonuclease and PAP phosphatase NrnA: CA12_21050.
- sn-Glycerol 3-phosphate <=> Glycerone phosphate. sn-Glycerol 3-phosphate + NAD+ <=> Glycerone phosphate + NADH + H+ (R00842, EC 1.1.1.94). Catalysed by glycerol-3-phosphate dehydrogenase (NAD(P)+): gpsA (CA12_23570).
- sn-Glycerol 3-phosphate <=> Glycerone phosphate. sn-Glycerol 3-phosphate + NADP+ <=> Glycerone phosphate + NADPH + H+ (R00844, EC 1.1.1.94). Catalysed by glycerol-3-phosphate dehydrogenase (NAD(P)+): gpsA.
- sn-Glycerol 3-phosphate <=> Glycerol. ATP + Glycerol <=> ADP + sn-Glycerol 3-phosphate (R00847, EC 2.7.1.30). Catalysed by glycerol kinase: glpK (CA12_31340).
- sn-Glycerol 3-phosphate <=> 1-Acyl-sn-glycerol 3-phosphate. Acyl phosphate + sn-Glycerol 3-phosphate <=> 1-Acyl-sn-glycerol 3-phosphate + Orthophosphate (R12241, EC 2.3.1.275). Catalysed by acyl phosphate:glycerol-3-phosphate acyltransferase: plsY (CA12_22690).
- N-Acetyl-D-glucosamine 6-phosphate <=> D-Glucosamine 6-phosphate. N-Acetyl-D-glucosamine 6-phosphate + H2O <=> D-Glucosamine 6-phosphate + Acetate (R02059, EC 3.5.1.25). Catalysed by N-acetylglucosamine-6-phosphate deacetylase: nagA_1 (CA12_30230).
- CDP-diacylglycerol <=> Phosphatidylglycerophosphate. CDP-diacylglycerol + sn-Glycerol 3-phosphate <=> CMP + Phosphatidylglycerophosphate (R01801, EC 2.7.8.5). Catalysed by CDP-diacylglycerol---glycerol-3-phosphate 3-phosphatidyltransferase: pgsA (CA12_17220).
- Cardiolipin <=> Phosphatidylglycerol. 2 Phosphatidylglycerol <=> Cardiolipin + Glycerol (R07390, EC 2.7.8.-). Catalysed by cardiolipin synthase A/B: clsA (CA12_31780), ywiE (CA12_42400).
- D-Glucose 6-phosphate <=> D-Glucose. ATP + D-Glucose <=> ADP + D-Glucose 6-phosphate (R00299, EC 2.7.1.2). Catalysed by glucokinase: nagC, glcK.
- D-Glucose 6-phosphate <=> D-Fructose 6-phosphate (R00771, EC 5.3.1.9). Catalysed by glucose-6-phosphate isomerase: pgi.
- Glutathione <=> Cys-Gly. Glutathione + H2O <=> Cys-Gly + L-Glutamate (R00494, EC 3.4.19.13). Catalysed by gamma-glutamyltranspeptidase / glutathione hydrolase: ggt (CA12_40170).
- Cys-Gly <=> Glycine + L-Cysteine. Cys-Gly + H2O <=> L-Cysteine + Glycine (R00899, EC 3.4.11.1). Catalysed by leucyl aminopeptidase: pepA (CA12_30520).
- Glutathione <=> (5-L-Glutamyl)-L-amino acid. Glutathione + L-Amino acid <=> Cys-Gly + (5-L-Glutamyl)-L-amino acid (R01262, EC 2.3.2.2). Catalysed by gamma-glutamyltranspeptidase / glutathione hydrolase: ggt.
- R-S-Glutathione <=> R-S-Cysteinylglycine. R-S-Glutathione + H2O <=> R-S-Cysteinylglycine + L-Glutamate (R03916, EC 2.3.2.2). Catalysed by gamma-glutamyltranspeptidase / glutathione hydrolase: ggt.
- R-S-Cysteinylglycine <=> S-Substituted L-cysteine. R-S-Cysteinylglycine + H2O <=> S-Substituted L-cysteine + Glycine (R04951, EC 3.4.11.1). Catalysed by leucyl aminopeptidase: pepA.
- Glutathione disulfide <=> Glutathione. 2 Glutathione + NADP+ <=> Glutathione disulfide + NADPH + H+ (R00115, EC 1.8.1.7). Catalysed by glutathione reductase (NADPH): garB (CA12_31970).
- Glutathione disulfide <=> Glutathione. Hydrogen peroxide + 2 Glutathione <=> Glutathione disulfide + 2 H2O (R00274, EC 1.11.1.9). Catalysed by glutathione peroxidase: gpx1 (CA12_06070).
- L-Fuculose 1-phosphate <=> Glycerone phosphate. L-Fuculose 1-phosphate <=> Glycerone phosphate + (S)-Lactaldehyde (R02262, EC 4.1.2.17). Catalysed by L-fuculose-phosphate aldolase: mtnB.
- L-Asparagine <=> L-Aspartate. ATP + L-Aspartate + L-Glutamine + H2O <=> AMP + Diphosphate + L-Asparagine + L-Glutamate (R00578, EC 6.3.5.4). Catalysed by asparagine synthase (glutamine-hydrolysing): asnB_1 (CA12_02930), asnB_2 (CA12_34800).
- ITP <=> IMP. ITP + H2O <=> IMP + Diphosphate (R00720, EC 3.6.1.66). Catalysed by XTP/dITP diphosphohydrolase: CA12_10210; nucleoside triphosphate diphosphatase: mazG.
- ITP <=> IDP. ATP + IDP <=> ADP + ITP (R00722, EC 2.7.4.6). Catalysed by nucleoside-diphosphate kinase: ndk.
- Ethanol <=> Acetaldehyde. Ethanol + NADP+ <=> Acetaldehyde + NADPH + H+ (R00746, EC 1.1.1.2). Catalysed by alcohol/geraniol dehydrogenase (NADP+): ahr (CA12_37380).
- D-Sorbitol <=> D-Fructose. D-Sorbitol + NAD+ <=> D-Fructose + NADH + H+ (R00875, EC 1.1.1.14). Catalysed by L-iditol 2-dehydrogenase: gutB.
- Dolichyl phosphate D-mannose <=> GDP-mannose + Dolichyl phosphate. GDP-mannose + Dolichyl phosphate <=> GDP + Dolichyl phosphate D-mannose (R01009, EC 2.4.1.83). Catalysed by dolichol-phosphate mannosyltransferase: CA12_21560, CA12_22270.
- D-Ribose <=> D-Ribose 5-phosphate. ATP + D-Ribose <=> ADP + D-Ribose 5-phosphate (R01051, EC 2.7.1.15). Catalysed by ribokinase: rbsK_1 (CA12_18340).
- ADP-ribose <=> D-Ribose 5-phosphate. ADP-ribose + H2O <=> AMP + D-Ribose 5-phosphate (R01054, EC 3.6.1.13, 3.6.1.-). Catalysed by ADP-ribose diphosphatase: nudF (CA12_24590).
- 2-Oxosuccinamate <=> Oxaloacetate. 2-Oxosuccinamate + H2O <=> Oxaloacetate + Ammonia (R00348, EC 3.5.1.3). Catalysed by omega-amidase: CA12_40810.
- Acyl-[acyl-carrier protein] <=> trans-2,3-Dehydroacyl-[acyl-carrier protein]. Acyl-[acyl-carrier protein] + NADP+ <=> trans-2,3-Dehydroacyl-[acyl-carrier protein] + NADPH + H+ (R01404, EC 1.3.1.10). Catalysed by enoyl-[acyl-carrier protein] reductase I: fabI_1, fabI_2.
- 2-Dehydro-3-deoxy-D-xylonate <=> 2,5-Dioxopentanoate. 2-Dehydro-3-deoxy-D-xylonate <=> 2,5-Dioxopentanoate + H2O (R09186, EC 4.2.1.141). Catalysed by 2-dehydro-3-deoxy-D-arabinonate dehydratase: hpcE (CA12_35680).
- D-Xylose <=> D-Xylulose (R01432, EC 5.3.1.5). Catalysed by xylose isomerase: xylA_1.
- Cob(I)alamin <=> Cobamide coenzyme. ATP + Cob(I)alamin <=> Triphosphate + Cobamide coenzyme (R01492, EC 2.5.1.17). Catalysed by cob(I)alamin adenosyltransferase: CA12_18720.
- Deoxycytidine <=> dCMP. dCMP + H2O <=> Deoxycytidine + Orthophosphate (R01664, EC 3.1.3.5). Catalysed by 5'/3'-nucleotidase: surE_1, surE_2.
- Pyridoxal <=> Pyridoxamine. Pyridoxamine + H2O + Oxygen <=> Pyridoxal + Ammonia + Hydrogen peroxide (R01710, EC 1.4.3.5). Catalysed by pyridoxamine 5'-phosphate oxidase: CA12_05340.
- Pyridoxal <=> Pyridoxine. Pyridoxine + Oxygen <=> Pyridoxal + Hydrogen peroxide (R01711, EC 1.4.3.5). Catalysed by pyridoxamine 5'-phosphate oxidase: CA12_05340.
- (R)-S-Lactoylglutathione <=> (R)-Lactate. (R)-S-Lactoylglutathione + H2O <=> Glutathione + (R)-Lactate (R01736, EC 3.1.2.6). Catalysed by hydroxyacylglutathione hydrolase: CA12_16660, CA12_27710, blh_2 (CA12_27800).
- O-Acetyl-L-homoserine <=> L-Homoserine. Acetyl-CoA + L-Homoserine <=> CoA + O-Acetyl-L-homoserine (R01776, EC 2.3.1.31). Catalysed by homoserine O-acetyltransferase/O-succinyltransferase: metX.
- O-Acetyl-L-homoserine <=> L-Homocysteine. O-Acetyl-L-homoserine + Thiosulfate + Thioredoxin + H+ <=> L-Homocysteine + Sulfite + Thioredoxin disulfide + Acetate (R02026). Catalysed by cystathionine gamma-synthase: metB.
- Imidazole-4-acetaldehyde <=> Imidazole-4-acetate. Imidazole-4-acetaldehyde + NAD+ + H2O <=> Imidazole-4-acetate + NADH + H+ (R04065, EC 1.2.1.3). Catalysed by aldehyde dehydrogenase (NAD+): puuC.
- (S)-Lactaldehyde <=> (S)-Lactate. (S)-Lactaldehyde + NAD+ + H2O <=> (S)-Lactate + NADH + H+ (R01446, EC 1.2.1.22). Catalysed by lactaldehyde dehydrogenase / glycolaldehyde dehydrogenase: aldA.
- Nicotinamide-beta-riboside <=> Nicotinamide. Nicotinamide-beta-riboside + Orthophosphate <=> Nicotinamide + alpha-D-Ribose 1-phosphate (R02294, EC 2.4.2.1). Catalysed by purine-nucleoside phosphorylase: punA.
- Nicotinamide-beta-riboside <=> Nicotinamide D-ribonucleotide. Nicotinamide D-ribonucleotide + H2O <=> Nicotinamide-beta-riboside + Orthophosphate (R02323, EC 3.1.3.5). Catalysed by 5'/3'-nucleotidase: surE_1, surE_2.
- Nicotinamide D-ribonucleotide <=> NAD+. NAD+ + H2O <=> AMP + Nicotinamide D-ribonucleotide (R00103, EC 3.6.1.9). Catalysed by nucleoside triphosphate diphosphatase: mazG.
- Nicotinamide D-ribonucleotide <=> NAD+. ATP + Nicotinamide D-ribonucleotide <=> Diphosphate + NAD+ (R00137, EC 2.7.7.18). Catalysed by nicotinate-nucleotide adenylyltransferase: nadD.
- Nicotinamide D-ribonucleotide <=> Nicotinate D-ribonucleotide. Nicotinamide D-ribonucleotide + H2O <=> Nicotinate D-ribonucleotide + Ammonia (R02322, EC 3.5.1.42). Catalysed by nicotinamide-nucleotide amidase: pncC (CA12_38390).
- L-Rhamnulose <=> L-Rhamnulose 1-phosphate. ATP + L-Rhamnulose <=> ADP + L-Rhamnulose 1-phosphate (R03014, EC 2.7.1.5). Catalysed by rhamnulokinase: rhaB.
- Deoxyuridine <=> dUMP. dUMP + H2O <=> Deoxyuridine + Orthophosphate (R02102, EC 3.1.3.5). Catalysed by 5'/3'-nucleotidase: surE_1, surE_2.
- Deoxyuridine <=> Uracil. Deoxyuridine + Orthophosphate <=> Uracil + 2-Deoxy-D-ribose 1-phosphate (R02484, EC 2.4.2.1). Catalysed by purine-nucleoside phosphorylase: punA.
- (R)-S-Lactoylglutathione <=> Methylglyoxal. (R)-S-Lactoylglutathione <=> Glutathione + Methylglyoxal (R02530, EC 4.4.1.5). Catalysed by lactoylglutathione lyase: gloA (CA12_39760).
- beta-D-Fructose 6-phosphate <=> alpha-D-Glucose 6-phosphate. alpha-D-Glucose 6-phosphate <=> beta-D-Fructose 6-phosphate (R02740, EC 5.3.1.9). Catalysed by glucose-6-phosphate isomerase: pgi.
- 2-Deoxy-D-ribose 5-phosphate <=> D-Glyceraldehyde 3-phosphate. 2-Deoxy-D-ribose 5-phosphate <=> D-Glyceraldehyde 3-phosphate + Acetaldehyde (R01066, EC 4.1.2.4). Catalysed by deoxyribose-phosphate aldolase: deoC2 (CA12_01220).
- 2-Deoxy-D-ribose 5-phosphate <=> Deoxyribose. 2-Deoxy-D-ribose 5-phosphate + ADP <=> Deoxyribose + ATP (R02750, EC 2.7.1.15). Catalysed by ribokinase: rbsK_1.
- 3-Oxoacyl-[acyl-carrier protein] <=> (3R)-3-Hydroxyacyl-[acyl-carrier protein]. (3R)-3-Hydroxyacyl-[acyl-carrier protein] + NADP+ <=> 3-Oxoacyl-[acyl-carrier protein] + NADPH + H+ (R02767, EC 1.1.1.100). Catalysed by 3-oxoacyl-[acyl-carrier protein] reductase: fabG_3, fabG_6.
- (3R)-3-Hydroxyacyl-[acyl-carrier protein] <=> trans-2,3-Dehydroacyl-[acyl-carrier protein]. (3R)-3-Hydroxyacyl-[acyl-carrier protein] <=> trans-2,3-Dehydroacyl-[acyl-carrier protein] + H2O (R10208, EC 4.2.1.59). Catalysed by 3-hydroxyacyl-[acyl-carrier-protein] dehydratase: fabZ_1, fabZ_2, fabZ_3, fabZ_4.
- UDP-N-acetylmuramoyl-L-alanine <=> UDP-N-acetylmuramoyl-L-alanyl-D-glutamate. ATP + UDP-N-acetylmuramoyl-L-alanine + D-Glutamate <=> ADP + Orthophosphate + UDP-N-acetylmuramoyl-L-alanyl-D-glutamate (R02783, EC 6.3.2.9). Catalysed by UDP-N-acetylmuramoylalanine--D-glutamate ligase: murD (CA12_09110).
- UDP-N-acetylmuramoyl-L-alanyl-gamma-D-glutamyl-L-lysine <=> UDPMurNAc(oyl-L-Ala-D-gamma-Glu-L-Lys-D-Ala-D-Ala). ATP + UDP-N-acetylmuramoyl-L-alanyl-gamma-D-glutamyl-L-lysine + D-Alanyl-D-alanine <=> ADP + Orthophosphate + UDPMurNAc(oyl-L-Ala-D-gamma-Glu-L-Lys-D-Ala-D-Ala) (R04573, EC 6.3.2.10). Catalysed by UDP-N-acetylmuramoyl-tripeptide--D-alanyl-D-alanine ligase: murF.
- UDPMurNAc(oyl-L-Ala-D-gamma-Glu-L-Lys-D-Ala-D-Ala) <=> MurAc(oyl-L-Ala-D-gamma-Glu-L-Lys-D-Ala-D-Ala)-diphospho-undecaprenol. UDPMurNAc(oyl-L-Ala-D-gamma-Glu-L-Lys-D-Ala-D-Ala) + di-trans,poly-cis-Undecaprenyl phosphate <=> UMP + MurAc(oyl-L-Ala-D-gamma-Glu-L-Lys-D-Ala-D-Ala)-diphospho-undecaprenol (R05629, EC 2.7.8.13). Catalysed by phospho-N-acetylmuramoyl-pentapeptide-transferase: mraY.
- MurAc(oyl-L-Ala-D-gamma-Glu-L-Lys-D-Ala-D-Ala)-diphospho-undecaprenol <=> Undecaprenyl-diphospho-N-acetylmuramoyl-(N-acetylglucosamine)-L-alanyl-gamma-D-glutamyl-L-lysyl-D-alanyl-D-alanine. MurAc(oyl-L-Ala-D-gamma-Glu-L-Lys-D-Ala-D-Ala)-diphospho-undecaprenol + UDP-N-acetyl-alpha-D-glucosamine <=> Undecaprenyl-diphospho-N-acetylmuramoyl-(N-acetylglucosamine)-L-alanyl-gamma-D-glutamyl-L-lysyl-D-alanyl-D-alanine + UDP (R05662, EC 2.4.1.227). Catalysed by UDP-N-acetylglucosamine--N-acetylmuramyl-(pentapeptide) pyrophosphoryl-undecaprenol N-acetylglucosamine transferase: murG.
- XTP <=> Xanthosine 5'-phosphate. XTP + H2O <=> Xanthosine 5'-phosphate + Diphosphate (R02720, EC 3.6.1.66). Catalysed by XTP/dITP diphosphohydrolase: CA12_10210.
- Pantetheine <=> Pantetheine 4'-phosphate. ATP + Pantetheine <=> ADP + Pantetheine 4'-phosphate (R02971, EC 2.7.1.33). Catalysed by type III pantothenate kinase: coaX.
- UDP-N-acetylmuramoyl-L-alanine <=> UDP-N-acetylmuramate. ATP + UDP-N-acetylmuramate + L-Alanine <=> ADP + Orthophosphate + UDP-N-acetylmuramoyl-L-alanine (R03193, EC 6.3.2.8). Catalysed by UDP-N-acetylmuramate--alanine ligase: murC (CA12_24760).
- O-Acetyl-L-homoserine <=> L-Cystathionine. O-Acetyl-L-homoserine + L-Cysteine <=> L-Cystathionine + Acetate (R03217, EC 2.5.1.48). Catalysed by cystathionine gamma-synthase: metB.
- 4-Trimethylammoniobutanal <=> 4-Trimethylammoniobutanoate. 4-Trimethylammoniobutanal + NAD+ + H2O <=> 4-Trimethylammoniobutanoate + NADH + H+ (R03283, EC 1.2.1.3). Catalysed by aldehyde dehydrogenase (NAD+): puuC.
- 3-Carboxy-cis,cis-muconate <=> 3,4-Dihydroxybenzoate. 3,4-Dihydroxybenzoate + Oxygen <=> 3-Carboxy-cis,cis-muconate (R01631, EC 1.13.11.3). Catalysed by protocatechuate 3,4-dioxygenase, beta subunit: pcaH (CA12_16720).
- 2-Carboxy-2,5-dihydro-5-oxofuran-2-acetate <=> 2-Oxo-2,3-dihydrofuran-5-acetate. 2-Carboxy-2,5-dihydro-5-oxofuran-2-acetate <=> 2-Oxo-2,3-dihydrofuran-5-acetate + CO2 (R03470, EC 4.1.1.44). Catalysed by 4-carboxymuconolactone decarboxylase: CA12_37300.
- 3'-AMP <=> Adenosine. 3'-AMP + H2O <=> Adenosine + Orthophosphate (R01562, EC 3.1.3.6). Catalysed by 5'/3'-nucleotidase: surE_1, surE_2.
- 3'-UMP <=> Uridine. 3'-UMP + H2O <=> Uridine + Orthophosphate (R01877, EC 3.1.3.6). Catalysed by 5'/3'-nucleotidase: surE_1, surE_2.
- Carbamate <=> Carbamoyl phosphate. ATP + Carbamate <=> ADP + Carbamoyl phosphate (R01395, EC 6.3.5.5). Catalysed by carbamoyl-phosphate synthase large subunit: carB; carbamoyl-phosphate synthase small subunit: carA.
- D-Allose 6-phosphate <=> D-Allulose 6-phosphate (R09030, EC 5.3.1.6). Catalysed by ribose 5-phosphate isomerase B: rpiB_1, rpiB_2.
- L-Selenocysteine <=> L-Alanine + Hydrogen selenide. L-Selenocysteine + Reduced acceptor <=> Hydrogen selenide + L-Alanine + Acceptor (R03599, EC 4.4.1.16). Catalysed by cysteine desulfurase / selenocysteine lyase: csd_3 (CA12_32020).
- Glutaminyl-tRNA <=> L-Glutamyl-tRNA(Gln). Glutaminyl-tRNA + L-Glutamate + Orthophosphate + ADP <=> L-Glutamyl-tRNA(Gln) + L-Glutamine + ATP + H2O (R03905, EC 6.3.5.7). Catalysed by aspartyl-tRNA(Asn)/glutamyl-tRNA(Gln) amidotransferase subunit A: gatA_2 (CA12_36550); aspartyl-tRNA(Asn)/glutamyl-tRNA(Gln) amidotransferase subunit B: gatB (CA12_36560); aspartyl-tRNA(Asn)/glutamyl-tRNA(Gln) amidotransferase subunit C: gatC (CA12_36540).
- 3'-CMP <=> Cytidine. 3'-CMP + H2O <=> Cytidine + Orthophosphate (R02370, EC 3.1.3.6). Catalysed by 5'/3'-nucleotidase: surE_1, surE_2.
- GM3 <=> Lactosylceramide. Lactosylceramide + N-Acetylneuraminate <=> GM3 + H2O (R03491, EC 3.2.1.18). Catalysed by sialidase-1: nanA.
- 5-Hydroxyindoleacetaldehyde <=> 5-Hydroxyindoleacetate. 5-Hydroxyindoleacetaldehyde + NAD+ + H2O <=> 5-Hydroxyindoleacetate + H+ + NADH (R04903, EC 1.2.1.3). Catalysed by aldehyde dehydrogenase (NAD+): puuC.
- L-Selenocysteine <=> L-Selenocystathionine. O-Phosphorylhomoserine + L-Selenocysteine <=> L-Selenocystathionine + Orthophosphate (R04944, EC 2.5.1.48). Catalysed by cystathionine gamma-synthase: metB.
- Selenohomocysteine <=> L-Selenomethionine. Selenohomocysteine + 5-Methyltetrahydropteroyltri-L-glutamate <=> L-Selenomethionine + Tetrahydropteroyltri-L-glutamate (R09365, EC 2.1.1.13). Catalysed by 5-methyltetrahydrofolate--homocysteine methyltransferase: metH.
- L-Selenomethionine <=> Selenomethionyl-tRNA(Met). ATP + L-Selenomethionine + tRNA(Met) <=> AMP + Diphosphate + Selenomethionyl-tRNA(Met) (R04773, EC 6.1.1.10). Catalysed by methionyl-tRNA synthetase: metG (CA12_19710).
- L-Selenocysteine <=> L-Selenocystathionine. O-Succinyl-L-homoserine + L-Selenocysteine <=> L-Selenocystathionine + Succinate (R04946, EC 2.5.1.48). Catalysed by cystathionine gamma-synthase: metB.
- Guanosine 3'-phosphate <=> Guanosine. Guanosine 3'-phosphate + H2O <=> Guanosine + Orthophosphate (R02148, EC 3.1.3.6). Catalysed by 5'/3'-nucleotidase: surE_1, surE_2.
- trans-3-Chloroacrylic acid <=> trans-3-Chloroallyl aldehyde. trans-3-Chloroallyl aldehyde + H2O <=> trans-3-Chloroacrylic acid + 2 H+ (R05237, EC 1.2.1.3). Catalysed by aldehyde dehydrogenase (NAD+): puuC.
- cis-3-Chloroacrylic acid <=> cis-3-Chloroallyl aldehyde. cis-3-Chloroallyl aldehyde + H2O <=> cis-3-Chloroacrylic acid + 2 H+ (R05238, EC 1.2.1.3). Catalysed by aldehyde dehydrogenase (NAD+): puuC.
- Chloroacetic acid <=> Chloroacetaldehyde. Chloroacetaldehyde + NAD+ + H2O <=> Chloroacetic acid + NADH + H+ (R05286, EC 1.2.1.3). Catalysed by aldehyde dehydrogenase (NAD+): puuC.
- Chloroacetic acid <=> Glycolate. Chloroacetic acid + H2O <=> Glycolate + Hydrochloric acid (R05287, EC 3.8.1.2). Catalysed by 2-haloacid dehalogenase: CA12_04920.
- cis-2-Chloro-4-carboxymethylenebut-2-en-1,4-olide <=> 2-Chloromaleylacetate. cis-2-Chloro-4-carboxymethylenebut-2-en-1,4-olide + H2O <=> 2-Chloromaleylacetate (R05511, EC 3.1.1.45). Catalysed by carboxymethylenebutenolidase: clcD.
- L-Allothreonine <=> Glycine. L-Allothreonine <=> Glycine + Acetaldehyde (R06171, EC 4.1.2.49). Catalysed by L-allo-threonine aldolase: ltaA (CA12_40050).
- (R)-Lipoate <=> Lipoyl-AMP. ATP + (R)-Lipoate <=> Diphosphate + Lipoyl-AMP (R07770, EC 6.3.1.20). Catalysed by lipoate---protein ligase: lplA.
- 4-Fluoromuconolactone <=> 2-Maleylacetate. 4-Fluoromuconolactone + H2O <=> 2-Maleylacetate + Hydrofluoric acid (R08121, EC 3.1.1.45). Catalysed by carboxymethylenebutenolidase: clcD.
- (S)-2-Aminobutanoate <=> 2-Oxobutanoate. (S)-2-Aminobutanoate + 2-Oxoglutarate <=> 2-Oxobutanoate + L-Glutamate (R10991, EC 2.6.1.42). Catalysed by branched-chain amino acid aminotransferase: dat, ilvE.
- (R)-Lipoate <=> Enzyme N6-(lipoyl)lysine. ATP + (R)-Lipoate + [Lipoyl-carrier protein]-L-lysine <=> Protein N6-(lipoyl)lysine + AMP + Diphosphate (R11143, EC 6.3.1.20). Catalysed by lipoate---protein ligase: lplA.
- H. pylori KDO2-lipid IVA <=> Stearoyl-KDO2-lipid IVA. Octadecanoyl-[acyl-carrier protein] + H. pylori KDO2-lipid IVA <=> Stearoyl-KDO2-lipid IVA + Acyl-carrier protein (R12193, EC 2.3.1.-). Catalysed by Kdo2-lipid IVA lauroyltransferase/acyltransferase: htrB.
- Acyl-[acyl-carrier protein] <=> Acyl phosphate. Acyl-[acyl-carrier protein] + Orthophosphate <=> Acyl phosphate + Acyl-carrier protein (R12240, EC 2.3.1.274). Catalysed by phosphate acyltransferase: plsX (CA12_41160).
- (R)-Lipoate <=> Lipoylprotein. ATP + (R)-Lipoate + Glycine cleavage system H <=> Lipoylprotein + AMP + Diphosphate (R12433, EC 6.3.1.20). Catalysed by lipoate---protein ligase: lplA.
- Dihydrolipoate <=> Dihydrolipoyl-AMP. ATP + Dihydrolipoate <=> Dihydrolipoyl-AMP + Diphosphate (R12434). Catalysed by lipoate---protein ligase: lplA.
- Acyl-[acyl-carrier protein] + Malonyl-[acyl-carrier protein] <=> 3-Oxoacyl-[acyl-carrier protein] + CO2 + Acyl-carrier protein (R02768, EC 2.3.1.179). Catalysed by 3-oxoacyl-[acyl-carrier-protein] synthase II: fabF_1, fabF_2, fabF_3, fabF_4, fabF_5, fabF_6.

## Other genes on the map
- atpB (CA12_28290): ATP synthase subunit a [K02108]
- atpF (CA12_28270): ATP synthase subunit b [K02109]
- CA12_28280: F0F1 ATP synthase subunit C [K02110]
- atpA (CA12_28250): ATP synthase subunit alpha [K02111; EC 7.1.2.2, 7.2.2.1]
- atpD (CA12_28230): ATP synthase subunit beta [K02112; EC 7.1.2.2, 7.2.2.1]
- atpH (CA12_28260): ATP synthase subunit delta, sodium ion specific [K02113]
- atpC (CA12_28220): ATP synthase epsilon chain, sodium ion specific [K02114]
- atpG (CA12_28240): ATP synthase gamma chain [K02115]
- ntpA (CA12_28070): V-type sodium ATPase catalytic subunit A [K02117; EC 7.1.2.2, 7.2.2.1]
- ntpB (CA12_28010): V-type sodium ATPase subunit B [K02118]
- CA12_28020: V-type ATP synthase subunit D [K02120]
- CA12_28050: V-type ATP synthase subunit E [K02121]
- CA12_28030: V-type ATP synthase subunit I [K02123]
- CA12_28040: V-type ATP synthase subunit K [K02124]
- ctaD (CA12_23140): Cytochrome c oxidase subunit 1 [K02274, K15408; EC 7.1.1.9, 7.1.1.9]
- caaA (CA12_29580): Cytochrome c oxidase polypeptide I+III [K02274; EC 7.1.1.9]
- coxN (CA12_38130): Alternative cytochrome c oxidase subunit 1 [K02274; EC 7.1.1.9]
- ctaC_1 (CA12_23130): Cytochrome c oxidase subunit 2 precursor [K02275; EC 7.1.1.9]
- ctaC_2 (CA12_29570): Cytochrome c oxidase subunit 2 precursor [K02275; EC 7.1.1.9]
- ctaC_3 (CA12_38120): Cytochrome c oxidase subunit 2 precursor [K02275; EC 7.1.1.9]
- ctaE_1 (CA12_29590): Cytochrome c oxidase subunit 3 [K02276; EC 7.1.1.9]
- CA12_29610: Cytochrome c oxidase subunit III [K02276; EC 7.1.1.9]
- ctaE_2 (CA12_38160): Cytochrome c oxidase subunit 3 [K02276; EC 7.1.1.9]
- CA12_29600: hypothetical protein [K02277; EC 7.1.1.9]
- nagB_1 (CA12_30220): Glucosamine-6-phosphate deaminase [K02564; EC 3.5.99.6]
- nagB_2 (CA12_40430): Glucosamine-6-phosphate deaminase 1 [K02564; EC 3.5.99.6]
- CA12_42090: glucosamine-6-phosphate deaminase [K02564; EC 3.5.99.6]
- rfaG (CA12_22710): Lipopolysaccharide core biosynthesis protein RfaG [K02844; EC 2.4.1.-]
- rfaP (CA12_22700): Lipopolysaccharide core heptose(I) kinase RfaP [K02848; EC 2.7.1.235]
- ftsI (CA12_32640): Peptidoglycan D,D-transpeptidase FtsI [K03587; EC 3.4.16.4]
- CA12_25320: NADH dehydrogenase-like protein [K03885; EC 1.6.5.9]
- petC (CA12_19570): Cytochrome b6-f complex iron-sulfur subunit [K03886; EC 7.1.1.8]
- spoVD (CA12_30010): Stage V sporulation protein D [K05515; EC 3.4.16.4]
- crtP (CA12_25840): Diapolycopene oxygenase [K10210; EC 1.14.99.44]

Name of this pathway: Metabolic pathways - Alienimonas californiensis
KEGG pathway acaf01100

## Modules complete in this genome
- Lysine biosynthesis, DAP aminotransferase pathway, aspartate => lysine (M00527)
- Valine/isoleucine biosynthesis, pyruvate => valine / 2-oxobutanoate => isoleucine (M00019)
- Serine biosynthesis, glycerate-3P => serine (M00020)
- Cysteine biosynthesis, serine => cysteine (M00021)
- Tryptophan biosynthesis, chorismate => tryptophan (M00023)
- Ornithine biosynthesis, glutamate => ornithine (M00028)
- De novo purine biosynthesis, PRPP + glutamine => IMP (M00048)
- Adenine ribonucleotide biosynthesis, IMP => ADP,ATP (M00049)
- Guanine ribonucleotide biosynthesis, IMP => GDP,GTP (M00050)
- Pyrimidine ribonucleotide biosynthesis, UMP => UDP/UTP,CDP/CTP (M00052)
- Deoxyribonucleotide biosynthesis, ADP/GDP/CDP/UDP => dATP/dGTP/dCTP/dUTP (M00053)
- Citrate cycle, first carbon oxidation, oxaloacetate => 2-oxoglutarate (M00010)
- Citrate cycle, second carbon oxidation, 2-oxoglutarate => oxaloacetate (M00011)
- Pentose phosphate pathway (Pentose phosphate cycle) (M00004)
- PRPP biosynthesis, ribose-5P => PRPP (M00005)
- Pentose phosphate pathway, oxidative phase, glucose-6P => ribulose-5P (M00006)
- NAD biosynthesis, aspartate => quinolinate => NAD (M00115)
- Pentose phosphate pathway, non-oxidative phase, fructose-6P => ribose-5P (M00007)
- Citrate cycle (TCA cycle, Krebs cycle) (M00009)
- Proline biosynthesis, glutamate => proline (M00015)
- Coenzyme A biosynthesis, pantothenate => CoA (M00120)
- Heme biosynthesis, plants and bacteria, glutamate => heme (M00121)
- Biotin biosynthesis, pimeloyl-ACP/CoA => biotin (M00123)
- Lycopene biosynthesis, geranylgeranyl-PP => lycopene (M00097)
- Assimilatory sulfate reduction, sulfate => H2S (M00176)
- Cytochrome c oxidase, prokaryotes (M00155)
- Glycine cleavage system (M00621)
- F-type ATPase, prokaryotes and chloroplasts (M00157)
- Phosphate acetyltransferase-acetate kinase pathway, acetyl-CoA => acetate (M00579)
- Leucine biosynthesis, 2-oxoisovalerate => 2-oxoisocaproate (M00432)
- Fatty acid biosynthesis, initiation (M00082)
- Fatty acid biosynthesis, elongation (M00083)
- Pyruvate oxidation, pyruvate => acetyl-CoA (M00307)
- Phosphatidylcholine (PC) biosynthesis, PE => PC (M00091)
- Phosphatidylethanolamine (PE) biosynthesis, PA => PS => PE (M00093)
- Arginine biosynthesis, ornithine => arginine (M00844)
- Glycogen biosynthesis, glucose-1P => glycogen/starch (M00854)
- Lipoic acid biosynthesis, plants and bacteria, octanoyl-ACP => dihydrolipoyl-E2/H (M00881)
- Molybdenum cofactor biosynthesis, GTP => molybdenum cofactor (M00880)
- Proline degradation, proline => glutamate (M00970)
- Heme biosynthesis, bacteria, glutamyl-tRNA => coproporphyrin III => heme (M00926)
- GDP-L-Fuc biosynthesis, GDP-Man => GDP-L-Fuc (M01016)
- PreQ1 biosynthesis, GTP => 7-Aminomethyl-7-deazaguanine (M00988)
- UDP-GlcA/GalA biosynthesis, UDP-Glc => UDP-GlcA => UDP-GalA (M00999)
- GDP-Man biosynthesis, Fru-6P => GDP-Man (M01000)
